E. coli iJR904 (bioasp/meneco-pp): genome-scale metabolic model of an organism or community that the file does not name
File 859.sbml in the GitHub repository bioasp/meneco-pp.

The model has 1905 reactions, 1967 metabolites and 0 genes. Metabolites by compartment: cytosol 951, periplasm 418, boundary 299, extraorganism 299.
The model file names no subsystems; reactions are grouped by the subsystem or pathway that their identifiers have in BiGG, VMH, KEGG or MetaCyc, so a group may be only a fragment of its pathway.

Subsystems (reactions, genes):
- Transport, Inner Membrane: 238, 0
- Transport, Outer Membrane Porin: 193, 0
- Glycerophospholipid metabolism: 188, 0
- Exchange/demand reaction: 163, 0
- Alternate Carbon Metabolism: 138, 0
- Cofactor and Prosthetic Group Biosynthesis: 127, 0
- Cell Envelope Biosynthesis: 111, 0
- Nucleotide Salvage Pathway: 104, 0
- Exchange and demand reactions: 89, 0
- Inorganic Ion Transport and Metabolism: 82, 0
- Lipopolysaccharide Biosynthesis / Recycling: 57, 0
- Oxidative Phosphorylation: 39, 0
- Murein Recycling: 32, 0
- Transport, Outer Membrane: 31, 0
- Arginine and proline metabolism: 28, 0
- Membrane Lipid Metabolism: 28, 0
- tRNA charging: 19, 0
- Purine and Pyrimidine Biosynthesis: 18, 0
- Glycolysis / Gluconeogenesis: 17, 0
- Reactions with no subsystem: 16, 0
- Nitrogen metabolism: 14, 0
- Methionine Metabolism: 13, 0
- Tyrosine, Tryptophan, and Phenylalanine Metabolism: 13, 0
- Murein Biosynthesis: 13, 0
- Glycine and Serine Metabolism: 12, 0
- Citric Acid Cycle: 11, 0
- Threonine and Lysine Metabolism: 11, 0
- Valine, leucine, and isoleucine metabolism: 9, 0
- Cysteine Metabolism: 9, 0
- Histidine metabolism: 9, 0
- Alanine and Aspartate Metabolism: 8, 0
- Pentose phosphate pathway: 8, 0
- Methylglyoxal Metabolism: 7, 0
- Pyruvate metabolism: 7, 0
- Anaplerotic Reactions: 7, 0
- Folate Metabolism: 6, 0
- Glutamate metabolism: 5, 0
- Transport: 4, 0
- Glyoxylate Metabolism: 4, 0
- Transport, periplasmatic: 3, 0
- ROS Detoxification: 2, 0
- Respiration: 2, 0
- Biomass and maintenance functions: 1, 0
- Glycine, serine and threonine metabolism: 1, 0
- Alternate Carbon and Nitrogen source, Amines and Polyamines Metabolism: 1, 0
- Fatty acid oxidation: 1, 0
- Propanoate metabolism: 1, 0
- Selenoamino acid metabolism: 1, 0
- Sulfur metabolism: 1, 0
- Cofactor and Prosthetic Group Metabolism: 1, 0
- Glycine, serine, alanine, and threonine metabolism: 1, 0
- Nucleotides and nucleic acids: 1, 0